Gut microbiome atlas model msp_0318: Sphingolipid metabolism
Organism: Alistipes indistinctus (metagenomic species pangenome msp_0318)
3 reactions.
The model file names no subsystems; reactions are grouped by the subsystem or pathway that their identifiers have in BiGG, VMH, KEGG or MetaCyc, so a group may be only a fragment of its pathway.

1. beta-D-Galactosyl-1,4-beta-D-glucosylceramide galactohydrolase (rxn02409), EC 3.2.1.23
   H2O + LacCer => beta D-Galactose + Glucocerebroside  (cytosol)

2. beta-D-Galactosyl-1,4-beta-D-glucosylceramide galactohydrolase (rxn11567), EC 3.2.1.23
   H2O + LacCer => Galactose + Glucocerebroside  (cytosol)

3. Digalactosylceramide galactohydrolase (rxn11587), EC 3.2.1.22
   H2O + Digalactosylceramide => Galactose + Cerebroside  (cytosol)